One subsystem of Path2Models BMID000000140819, a genome-scale metabolic model of Rhodopseudomonas palustris (strain TIE-1): 15 reactions and 32 genes.
The model assigns no subsystems; reactions are grouped by the KEGG pathway of their KEGG reaction, so a group may be only a fragment of its pathway. Arrows are two-way because the pipeline did not curate directions.

1. R07765, EC 1.3.1.93
   H(+) + NADH(2-) + (2E)-Octadecenoyl-[acp] <=> Octadecanoyl-[acyl-carrier protein] + NAD(+)  (intracellular)
   Genes: Rpal_0431 or Rpal_1392 or Rpal_5048
   KEGG R07765

2. R07764, EC 4.2.1.134
   H2O + (2E)-Octadecenoyl-[acp] <=> 3-Hydroxyoctadecanoyl-[acp]  (intracellular)
   Genes: Rpal_2232 or Rpal_3258
   KEGG R07764

3. R07763, EC 1.1.1.100
   H(+) + 3-Oxostearoyl-[acp] + NADPH <=> 3-Hydroxyoctadecanoyl-[acp] + NADP(+)  (intracellular)
   Genes: Rpal_0963 or Rpal_0964 or Rpal_1879 or Rpal_2453 or Rpal_3484 or Rpal_3725 or Rpal_3838 or Rpal_3964 or Rpal_5077 or Rpal_5138
   KEGG R07763

4. R07759, EC 1.1.1.-, 1.1.1.211, 1.1.1.330
   H(+) + 3-oxooctadecanoyl-CoA(4-) + NADPH <=> 3-hydroxyoctadecanoyl-CoA(4-) + NADP(+)  (intracellular)
   Genes: Rpal_0963 or Rpal_0964 or Rpal_1879 or Rpal_2453 or Rpal_3484 or Rpal_3725 or Rpal_3838 or Rpal_3964 or Rpal_5077 or Rpal_5138
   KEGG R07759

5. R07760, EC 4.2.1.-, 4.2.1.134, 4.2.1.17, 4.2.1.74
   H2O + trans-2-octadecenoyl-CoA(4-) <=> 3-hydroxyoctadecanoyl-CoA(4-)  (intracellular)
   KEGG R07760

6. R07762, EC 2.3.1.179, 2.3.1.199, 2.3.1.41
   CO(2) + 3-Oxostearoyl-[acp] + holo-[acyl-carrier protein] <=> carboxyacetyl-[acyl-carrier protein] + palmitoyl-[acyl-carrier protein]  (intracellular)
   Genes: Rpal_2230 or Rpal_2231 or Rpal_3482 or Rpal_0430
   KEGG R07762

7. R07951, EC 4.2.1.-
   H2O + (2E,6Z,9Z,12Z,15Z,18Z)-Tetracosahexa-2,6,9,12,15,18-enoyl-CoA <=> (6Z,9Z,12Z,15Z,18Z)-3-Hydroxytetracosapenta-6,9,12,15,18-enoyl-CoA  (intracellular)
   Genes: Rpal_0887
   KEGG R07951

8. Stearoyl-CoA hydrolase, EC 3.1.2.2, 3.1.2.20
   H2O + stearoyl-CoA(4-) <=> H(+) + CoA + stearate  (intracellular)
   Genes: Rpal_0272 or Rpal_0190
   KEGG R08174

9. Palmitoyl-CoA hydrolase, EC 3.1.2.2, 3.1.2.22
   H2O + palmitoyl-CoA <=> H(+) + palmitate + CoA  (intracellular)
   Genes: Rpal_0272 or Rpal_0190 or Rpal_1427 or Rpal_1967 or Rpal_2434 or Rpal_4237 or Rpal_4572 or Rpal_4746 or Rpal_5310 or MetaCyc_GHPC_276_MONOMER
   KEGG R01274

10. R07935, EC 4.2.1.-, 4.2.1.74
   H2O + (2E,6Z,9Z,12Z,15Z,18Z,21Z)-Tetracosahepta-2,6,9,12,15,18,21-enoyl- CoA <=> (6Z,9Z,12Z,15Z,18Z,21Z)-3-Hydroxytetracosahexa-6,9,12,15,18,21- enoyl-CoA  (intracellular)
   Genes: Rpal_0887
   KEGG R07935

11. steroyl-CoA,hydrogen-donor:oxygen oxidoreductase, EC 1.14.19.1
   2 H(+) + 2 ferrocytochrome b5 + stearoyl-CoA(4-) + dioxygen <=> 2 ferricytochrome b5 + 2 H2O + oleoyl-CoA(4-)  (intracellular)
   Genes: MetaCyc_GHPC_1808_MONOMER or MetaCyc_GHPC_1947_MONOMER
   KEGG R02222

12. Oleoyl-CoA hydrolase, EC 3.1.2.-, 3.1.2.2, 3.1.2.20
   H2O + oleoyl-CoA(4-) <=> H(+) + CoA + oleate  (intracellular)
   Genes: Rpal_0272 or Rpal_0190
   KEGG R08176

13. Icosanoyl-CoA hydrolase, EC 3.1.2.2
   H(+) + CoA + arachidate <=> icosanoyl-CoA(4-) + H2O  (intracellular)
   Genes: MetaCyc_GHPC_276_MONOMER
   KEGG R08175

14. R08179, EC 3.1.2.2
   H(+) + CoA + all-cis-5,8,11,14,17-icosapentaenoate <=> eicosapentaenoyl-CoA + H2O  (intracellular)
   Genes: MetaCyc_GHPC_276_MONOMER
   KEGG R08179

15. R08182, EC 3.1.2.2
   H(+) + CoA + all-cis-icosa-8,11,14-trienoate <=> dihomo γ-linolenoyl-CoA + H2O  (intracellular)
   Genes: MetaCyc_GHPC_276_MONOMER
   KEGG R08182

Genes: Rpal_0431, Rpal_1392, Rpal_5048, Rpal_2232, Rpal_3258, Rpal_2230, Rpal_2231, Rpal_3482, Rpal_0430, Rpal_0963, Rpal_0964, Rpal_1879, Rpal_2453, Rpal_3484, Rpal_3725, Rpal_3838, Rpal_3964, Rpal_5077, Rpal_5138, Rpal_0887, Rpal_0272, Rpal_0190, Rpal_1427, Rpal_1967, Rpal_2434, Rpal_4237, Rpal_4572, Rpal_4746, Rpal_5310, MetaCyc_GHPC_276_MONOMER, MetaCyc_GHPC_1808_MONOMER, MetaCyc_GHPC_1947_MONOMER

Subsystem: Biosynthesis of unsaturated fatty acids